One subsystem of AGORA 1.03 Anaerobiospirillum succiniciproducens DSM 640001, a genome-scale metabolic model of Anaerobiospirillum succiniciproducens DSM 640001: 15 reactions and 13 genes.

1. Aconitase, EC 4.2.1.3
   Citrate <=> Isocitrate  (cytosol)
   Genes: unknown gene and g.207031.CDS.367 and unknown genes

2. aconitase (half-reaction B, Isocitrate hydro-lyase), EC 4.2.1.3
   cis-Aconitate + H2O <=> Isocitrate  (cytosol)
   Genes: g.207031.CDS.367

3. aconitase (half-reaction A, Citrate hydro-lyase), EC 4.2.1.3
   Citrate <=> cis-Aconitate + H2O  (cytosol)
   Genes: g.207031.CDS.367

4. Oxaloacetate synthase, reversible
   Citrate + CoA + H+ <=> Acetyl-CoA + H2O + Oxaloacetate  (cytosol)
   Genes: g.207031.CDS.810 or g.207031.CDS.40

5. Malate Dehydrogenase, EC 1.1.1.299, 1.1.1.37
   (S)-malate(2-) + NAD+ <=> H+ + NADH + Oxaloacetate  (cytosol)
   Genes: g.207031.CDS.495 or g.207031.CDS.495

6. ITP oxaloacetate carboxy lyase adding ITP phosphoenolpyruvate forming, irreversible
   ITP(3-) + Oxaloacetate => CO2 + IDP(3-) + Phosphoenolpyruvate  (cytosol)
   Genes: g.207031.CDS.1033

7. phosphoenolpyruvate carboxykinase
   ATP + Oxaloacetate <=> ADP + CO2 + Phosphoenolpyruvate  (cytosol)
   Genes: g.207031.CDS.1989

8. succinate dehyrdogenase
   FADH2 + Ubiquinone-8 <=> FAD + Ubiquinol-8  (cytosol)
   Genes: g.207031.CDS.1672 and g.207031.CDS.1586

9. fumarate reductase
   Fumarate + Menaquinol 8 => Menaquinone 8 + Succinate  (cytosol)
   Genes: g.207031.CDS.1586 or unknown genes and g.207031.CDS.1909 and g.207031.CDS.1922 and unknown genes or (g.207031.CDS.1672 and g.207031.CDS.1586)

10. succinate dehydrogenase, EC 1.3.5.1
   FAD + Succinate <=> FADH2 + Fumarate  (cytosol)
   Genes: (g.207031.CDS.1672 and unknown gene and g.207031.CDS.1586) or g.207031.CDS.1922 or g.207031.CDS.1909

11. fumarate reductase, EC 1.3.99.1
   2-Demethylmenaquinol 8 + Fumarate => 2-Demethylmenaquinone 8 + Succinate  (cytosol)
   Genes: g.207031.CDS.1586 or (g.207031.CDS.1922 and unknown genes and g.207031.CDS.1909) or (g.207031.CDS.1586 and g.207031.CDS.1672)

12. succinate dehydrogenase (irreversible)
   Ubiquinone-8 + Succinate => Fumarate + Ubiquinol-8  (cytosol)
   Genes: g.207031.CDS.1586 or (unknown gene and g.207031.CDS.1922 and unknown gene and g.207031.CDS.1909 and unknown genes or (g.207031.CDS.1586 and g.207031.CDS.1672)

13. fumarate reductase
   Fumarate + Ubiquinol-8 => Ubiquinone-8 + Succinate  (cytosol)

14. succinyl-CoA synthetase (ADP-forming), EC 6.2.1.5
   ATP + CoA + Succinate <=> ADP + phosphate + Succinyl-CoA  (cytosol)
   Genes: g.207031.CDS.1412 and g.207031.CDS.1245

15. Fumarase, EC 4.2.1.2
   Fumarate + H2O <=> (S)-malate(2-)  (cytosol)
   Genes: g.207031.CDS.1993

Subsystem: Citric acid cycle